SRR9206360.asm1 (Gibbons-Lab/2021_microbiome_course_data): Valine, leucine and isoleucine degradation
Organism: an organism or community that the file does not name
8 reactions and 9 genes.
The model file names no subsystems; reactions are grouped by the subsystem or pathway that their identifiers have in BiGG, VMH, KEGG or MetaCyc, so a group may be only a fragment of its pathway.

reaction | equation | compartment | EC | gene rule | PMID
ECOAH9ir: 2 Methylprop 2 enoyl CoA  2 Methylbut 2 enoyl CoA | Trans-2-Methylbut-2-enoyl-CoA + H2O -> (S)-3-Hydroxy-2-methylbutyryl-CoA | cytosol | 4.2.1.17 | k141_69_66 | -
HACD9: 3 hydroxyacyl CoA dehydrogenase  2 Methylacetoacetyl CoA | (S)-3-Hydroxy-2-methylbutyryl-CoA + NAD+ <-> 2-Methyl-3-acetoacetyl-CoA + H+ + NADH | cytosol | 1.1.1.178, 1.1.1.35 | k141_50_433 | -
MACCOAT: 2-Methylacetyl-CoA thiolase | 2-Methyl-3-acetoacetyl-CoA + CoA -> Acetyl-CoA + Propanoyl-CoA | cytosol | 2.3.1.16, 2.3.1.9 | - | -
MCCC: Methylcrotonoyl-CoA carboxylase | 3-Methylbut-2-enoyl-CoA + ATP + Bicarbonate -> 3-Methylglutaconyl-CoA + ADP + H+ + Phosphate | cytosol | 6.4.1.4 | (k141_40_104 and k141_99_6) or (k141_75_320 and k141_99_6) | -
MGCH: Methylglutaconyl-CoA hydratase | 3-Methylglutaconyl-CoA + H2O <-> Hydroxymethylglutaryl CoA | cytosol | 4.2.1.18 | - | -
OIVD1r: 2-oxoisovalerate dehydrogenase (acylating; 4-methyl-2-oxopentaoate) | 4-Methyl-2-oxopentanoate + CoA + NAD+ <-> CO2 + Isovaleryl-CoA + NADH | cytosol | 1.2.1.25 | (k141_22_31 and k141_22_32) or (k141_22_31 and k141_39_36) or (k141_22_31 and k141_82_92) or (k141_22_31 and k141_22_32 and k141_39_36) or (k141_22_31 and k141_22_32 and k141_82_92) | -
OIVD2: 2-oxoisovalerate dehydrogenase (acylating; 3-methyl-2-oxobutanoate) | 3-Methyl-2-oxobutanoate + CoA + NAD+ -> CO2 + Isobutyryl-CoA + NADH | cytosol | 1.2.1.25 | (k141_22_31 and k141_22_32) or (k141_22_31 and k141_39_36) or (k141_22_31 and k141_82_92) or (k141_22_31 and k141_22_32 and k141_39_36) or (k141_22_31 and k141_22_32 and k141_82_92) | -
OIVD3: 2-oxoisovalerate dehydrogenase (acylating; 3-methyl-2-oxopentanoate) | (S)-3-Methyl-2-oxopentanoate + CoA + NAD+ -> 2-Methylbutanoyl-CoA + CO2 + NADH | cytosol | 1.2.1.25 | (k141_22_31 and k141_22_32) or (k141_22_31 and k141_39_36) or (k141_22_31 and k141_82_92) or (k141_22_31 and k141_22_32 and k141_39_36) or (k141_22_31 and k141_22_32 and k141_82_92) | -